One subsystem of S. cerevisiae iND750 (saragcorreia/consensus_tsmm), a genome-scale metabolic model of Saccharomyces cerevisiae S288C: 9 reactions and 10 genes.

- D-Glyceraldehyde + H+ + NADPH -> Glycerol + NADP+ in the cytosol. alcohol dehydrogenase (glycerol, NADP) (EC 1.1.1.2, 1.1.1.21, 1.1.1.372), encoded by GRE3.
- ATP + Glycerol -> ADP + Glycerol 3-phosphate + H+ in the cytosol. glycerol kinase (EC 2.7.1.30), encoded by GUT1.
- Glycerol 3-phosphate + H2O -> Glycerol + Phosphate in the cytosol. glycerol-3-phosphatase (EC 3.1.3.2, 3.1.3.21), encoded by (GPP1) or (GPP2).
- Ethanol + NAD+ <-> Acetaldehyde + H+ + NADH in the mitochondria. alcohol dehydrogenase (ethanol), mitochondrial (EC 1.1.1.1), encoded by ADH3.
- ATP + Dihydroxyacetone -> ADP + Dihydroxyacetone phosphate + H+ in the cytosol. dihydroxyacetone kinase (EC 2.7.1.29), encoded by (DAK1) or (DAK2).
- Dihydroxyacetone phosphate + H+ + NADH -> Glycerol 3-phosphate + NAD+ in the cytosol. glycerol-3-phosphate dehydrogenase (NAD) (EC 1.1.1.8), encoded by GPD1.
- 0.01 1,2-Diacylglycerol, yeast-specific + 0.02 Decanoyl-CoA (n-C10:0CoA) + 0.06 Dodecanoyl-CoA (n-C12:0CoA) + 0.17 Hexadecenoyl-CoA (n-C16:1CoA) + 0.09 Octadecynoyl-CoA (n-C18:2CoA) + 0.24 Octadecenoyl-CoA (n-C18:1CoA) + 0.27 Palmitoyl-CoA (n-C16:0CoA) + 0.05 Stearoyl-CoA (n-C18:0CoA) + 0.1 Tetradecanoyl-CoA (n-C14:0CoA) -> CoA + 0.01 triglyceride, yeast-specific in the cytosol. triglycerol synthesis, no gene assigned.
- Dihydroxyacetone phosphate + H+ + NADH -> Glycerol 3-phosphate + NAD+ in the mitochondria. glycerol-3-phosphate dehydrogenase (NAD), mitochondrial (EC 1.1.1.8), encoded by GPD2.
- FAD + Glycerol 3-phosphate -> Dihydroxyacetone phosphate + FADH2 in the mitochondria. glycerol-3-phosphate dehydrogenase (FAD), mitochondrial (EC 1.1.99.5), encoded by GUT2.

Subsystem: Glycerolipid Metabolism